Cardiolipin Biosynthesis CL(18:2(9Z,12Z)/22:5(4Z,7Z,10Z,13Z,16Z)/16:0/20:3(11Z,14Z,17Z)) (SMP0658614)

Organism: Rattus norvegicus
Category: Metabolite Pathway / Metabolic

Description:
Cardiolipin (CL) is an important component of the inner mitochondrial membrane where it constitutes about 20% of the total lipid composition. It is essential for the optimal function of numerous enzymes that are involved in mitochondrial energy metabolism (Wikipedia). Cardiolipin biosynthesis occurs mainly in the mitochondria, but there also exists an alternative synthesis route for CDP-diacylglycerol that takes place in the endoplasmic reticulum. This second route may supplement this pathway. All membrane-localized enzymes are coloured dark green in the image. First, dihydroxyacetone phosphate (or glycerone phosphate) from glycolysis is used by the cytosolic enzyme glycerol-3-phosphate dehydrogenase [NAD(+)] to synthesize sn-glycerol 3-phosphate. Second, the mitochondrial outer membrane enzyme glycerol-3-phosphate acyltransferase esterifies an acyl-group to the sn-1 position of sn-glycerol 3-phosphate to form 1-acyl-sn-glycerol 3-phosphate (lysophosphatidic acid or LPA). Third, the enzyme 1-acyl-sn-glycerol-3-phosphate acyltransferase converts LPA into phosphatidic acid (PA or 1,2-diacyl-sn-glycerol 3-phosphate) by esterifying an acyl-group to the sn-2 position of the glycerol backbone. PA is then transferred to the inner mitochondrial membrane to continue cardiolipin synthesis. Fourth, magnesium-dependent phosphatidate cytidylyltransferase catalyzes the conversion of PA into CDP-diacylglycerol. Fifth, CDP-diacylglycerol--glycerol-3-phosphate 3-phosphatidyltransferase synthesizes phosphatidylglycerophosphate (PGP). Sixth, phosphatidylglycerophosphatase and protein-tyrosine phosphatase dephosphorylates PGP to form phosphatidylglycerol (PG). Last, cardiolipin synthase catalyzes the synthesis of cardiolipin by transferring a phosphatidyl group from a second CDP-diacylglycerol to PG. It requires a divalent metal cation cofactor.

References:
PMID 15057822, PMID 22673903, PMID 15489334, PMID 15632090